Microbial metabolism in diverse environments - Mangrovivirga cuniculi (part 1 of 2)
KEGG pathway fpf01120
Organism: Mangrovivirga cuniculi (Prokaryotes > Bacteria > Bacteroidota > Mangrovivirga)
The steps and any description are KEGG's general ones. This genome's genes are matched to them by orthology.
Class: Pathway map

## Pentose phosphate pathway, non-oxidative phase, fructose-6P => ribose-5P (module M00007, complete in this genome)
1) D-Fructose 6-phosphate + D-Glyceraldehyde 3-phosphate <=> D-Erythrose 4-phosphate + D-Xylulose 5-phosphate (R01067, EC 2.2.1.1). Catalysed by transketolase: DCC35_15110, DCC35_15115.
2) D-Erythrose 4-phosphate + D-Fructose 6-phosphate <=> Sedoheptulose 7-phosphate + D-Glyceraldehyde 3-phosphate. Sedoheptulose 7-phosphate + D-Glyceraldehyde 3-phosphate <=> D-Erythrose 4-phosphate + D-Fructose 6-phosphate (R08575, EC 2.2.1.2). Catalysed by transaldolase: fsa (DCC35_15375).
3) Sedoheptulose 7-phosphate + D-Glyceraldehyde 3-phosphate <=> D-Ribose 5-phosphate + D-Xylulose 5-phosphate (R01641, EC 2.2.1.1). Catalysed by transketolase: DCC35_15110, DCC35_15115.
4) D-Xylulose 5-phosphate <=> D-Ribulose 5-phosphate. D-Ribulose 5-phosphate <=> D-Xylulose 5-phosphate (R01529, EC 5.1.3.1). Catalysed by ribulose-phosphate 3-epimerase: DCC35_11115.
5) D-Ribulose 5-phosphate <=> D-Ribose 5-phosphate. D-Ribose 5-phosphate <=> D-Ribulose 5-phosphate (R01056, EC 5.3.1.6). Catalysed by ribose 5-phosphate isomerase B: rpiB (DCC35_01890).

## Galacturonate degradation, bacteria, galacturonate => pyruvate + glyceraldehyde-3P (module M00631, complete in this genome)
1) D-Galacturonate <=> D-Tagaturonate (R01983, EC 5.3.1.12). Catalysed by glucuronate isomerase: DCC35_00190.
2) D-Tagaturonate <=> D-Altronate. D-Altronate + NAD+ <=> D-Tagaturonate + NADH + H+ (R02555, EC 1.1.1.58). Catalysed by tagaturonate reductase: DCC35_00170.
3) D-Altronate <=> 2-Dehydro-3-deoxy-D-gluconate. D-Altronate <=> 2-Dehydro-3-deoxy-D-gluconate + H2O (R01540, EC 4.2.1.7). Catalysed by altronate hydrolase: DCC35_00165.
4) 2-Dehydro-3-deoxy-D-gluconate <=> 2-Dehydro-3-deoxy-6-phospho-D-gluconate. ATP + 2-Dehydro-3-deoxy-D-gluconate <=> ADP + 2-Dehydro-3-deoxy-6-phospho-D-gluconate (R01541, EC 2.7.1.45). Catalysed by 2-dehydro-3-deoxygluconokinase: DCC35_00200, DCC35_17625.
5) 2-Dehydro-3-deoxy-6-phospho-D-gluconate <=> Pyruvate + D-Glyceraldehyde 3-phosphate. 2-Dehydro-3-deoxy-6-phospho-D-gluconate <=> D-Glyceraldehyde 3-phosphate + Pyruvate (R05605, EC 4.1.2.14). Catalysed by 2-dehydro-3-deoxyphosphogluconate aldolase / (4S)-4-hydroxy-2-oxoglutarate aldolase: DCC35_00195, DCC35_17630.

## Assimilatory sulfate reduction, sulfate => H2S (module M00176, complete in this genome)
1) Sulfate <=> Adenylyl sulfate. ATP + Sulfate <=> Diphosphate + Adenylyl sulfate (R00529, EC 2.7.7.4). Catalysed by sulfate adenylyltransferase subunit 1: DCC35_01170; sulfate adenylyltransferase subunit 2: DCC35_01165.
2) Adenylyl sulfate <=> 3'-Phosphoadenylyl sulfate. ATP + Adenylyl sulfate <=> ADP + 3'-Phosphoadenylyl sulfate (R00509, EC 2.7.1.25). Catalysed by adenylylsulfate kinase: cysC (DCC35_01160).
3) 3'-Phosphoadenylyl sulfate <=> Sulfite. Thioredoxin + 3'-Phosphoadenylyl sulfate <=> Thioredoxin disulfide + Sulfite + Adenosine 3',5'-bisphosphate (R02021, EC 1.8.4.8). Catalysed by phosphoadenosine phosphosulfate reductase: DCC35_09885, DCC35_15205.
4) Sulfite <=> Hydrogen sulfide. Hydrogen sulfide + 6 Oxidized ferredoxin + 3 H2O <=> Sulfite + 6 Reduced ferredoxin + 6 H+ (R00859, EC 1.8.7.1). Catalysed by sulfite reductase (ferredoxin): DCC35_15195.

## Reductive pentose phosphate cycle (Calvin cycle) (module M00165, partly present)
1) CO2 + D-Ribulose 1,5-bisphosphate <=> 3-Phospho-D-glycerate. Reaction R00024. No gene is listed for this step.
2) 3-Phospho-D-glycerate <=> 3-Phospho-D-glyceroyl phosphate. ATP + 3-Phospho-D-glycerate <=> ADP + 3-Phospho-D-glyceroyl phosphate (R01512, EC 2.7.2.3). Catalysed by phosphoglycerate kinase: pgk (DCC35_16845).
3) 3-Phospho-D-glyceroyl phosphate <=> D-Glyceraldehyde 3-phosphate. D-Glyceraldehyde 3-phosphate + Orthophosphate + NAD+ <=> 3-Phospho-D-glyceroyl phosphate + NADH + H+ (R01061, EC 1.2.1.12). Catalysed by glyceraldehyde 3-phosphate dehydrogenase (phosphorylating): gap (DCC35_14575).
4) D-Glyceraldehyde 3-phosphate <=> Glycerone phosphate (R01015, EC 5.3.1.1). Catalysed by triosephosphate isomerase (TIM): DCC35_02510.
5) D-Glyceraldehyde 3-phosphate + Glycerone phosphate <=> D-Fructose 1,6-bisphosphate. D-Fructose 1,6-bisphosphate <=> Glycerone phosphate + D-Glyceraldehyde 3-phosphate (R01068, EC 4.1.2.13). Catalysed by fructose-bisphosphate aldolase, class II: DCC35_09615; fructose-bisphosphate aldolase, class I: DCC35_00065, DCC35_20665.
6) D-Fructose 1,6-bisphosphate <=> D-Fructose 6-phosphate. D-Fructose 1,6-bisphosphate + H2O <=> D-Fructose 6-phosphate + Orthophosphate (R00762, EC 3.1.3.11). Catalysed by fructose-1,6-bisphosphatase I: DCC35_06340.
7) D-Fructose 6-phosphate + D-Glyceraldehyde 3-phosphate <=> D-Erythrose 4-phosphate + D-Xylulose 5-phosphate. Reaction R01067 (DCC35_15110, DCC35_15115), as in step 1 of module M00007.
8) D-Erythrose 4-phosphate + Glycerone phosphate <=> Sedoheptulose 1,7-bisphosphate. Sedoheptulose 1,7-bisphosphate <=> Glycerone phosphate + D-Erythrose 4-phosphate (R01829, EC 4.1.2.13). Catalysed by fructose-bisphosphate aldolase, class II: DCC35_09615; fructose-bisphosphate aldolase, class I: DCC35_00065, DCC35_20665.
9) From the product of step 7: D-Erythrose 4-phosphate + D-Fructose 6-phosphate <=> Sedoheptulose 7-phosphate + D-Glyceraldehyde 3-phosphate. Reaction R08575 (fsa), as in step 2 of module M00007.
10) From the product of step 8: Sedoheptulose 1,7-bisphosphate <=> Sedoheptulose 7-phosphate. Reaction R01845. No gene is listed for this step.
11) Sedoheptulose 7-phosphate + D-Glyceraldehyde 3-phosphate <=> D-Ribose 5-phosphate + D-Xylulose 5-phosphate. Reaction R01641 (DCC35_15110, DCC35_15115), as in step 3 of module M00007.
12) D-Ribose 5-phosphate <=> D-Ribulose 5-phosphate. Reaction R01056 (rpiB), as in step 5 of module M00007.
13) From the product of step 11: D-Xylulose 5-phosphate <=> D-Ribulose 5-phosphate. Reaction R01529 (DCC35_11115), as in step 4 of module M00007.
14) D-Ribulose 5-phosphate <=> D-Ribulose 1,5-bisphosphate. Reaction R01523. No gene is listed for this step.

## Pentose phosphate pathway (Pentose phosphate cycle) (module M00004, partly present)
1) beta-D-Glucose 6-phosphate <=> D-Glucono-1,5-lactone 6-phosphate. Reaction R02736 or R10907. No gene is listed for this step.
2) D-Glucono-1,5-lactone 6-phosphate <=> 6-Phospho-D-gluconate. D-Glucono-1,5-lactone 6-phosphate + H2O <=> 6-Phospho-D-gluconate (R02035, EC 3.1.1.31). Catalysed by 6-phosphogluconolactonase: DCC35_07055.
3) 6-Phospho-D-gluconate <=> D-Ribulose 5-phosphate. 6-Phospho-D-gluconate + NADP+ <=> D-Ribulose 5-phosphate + CO2 + NADPH + H+ (R01528, EC 1.1.1.44). Catalysed by 6-phosphogluconate dehydrogenase: DCC35_16220. Alternatively: 6-Phospho-D-gluconate + NAD+ <=> D-Ribulose 5-phosphate + CO2 + NADH + H+ (R10221, EC 1.1.1.343). Catalysed by 6-phosphogluconate dehydrogenase: DCC35_16220.
4) D-Ribulose 5-phosphate <=> D-Xylulose 5-phosphate. Reaction R01529 (DCC35_11115), as in step 4 of module M00007.
5) From the product of step 3: D-Ribulose 5-phosphate <=> D-Ribose 5-phosphate. Reaction R01056 (rpiB), as in step 5 of module M00007.
6) D-Ribose 5-phosphate + D-Xylulose 5-phosphate <=> Sedoheptulose 7-phosphate + D-Glyceraldehyde 3-phosphate. Reaction R01641 (DCC35_15110, DCC35_15115), as in step 3 of module M00007.
7) Sedoheptulose 7-phosphate + D-Glyceraldehyde 3-phosphate <=> D-Erythrose 4-phosphate + D-Fructose 6-phosphate. Reaction R08575 (fsa), as in step 2 of module M00007.
8) D-Erythrose 4-phosphate + D-Xylulose 5-phosphate <=> D-Fructose 6-phosphate + D-Glyceraldehyde 3-phosphate. Reaction R01067 (DCC35_15110, DCC35_15115), as in step 1 of module M00007.
9) D-Fructose 6-phosphate <=> alpha-D-Glucose 6-phosphate. alpha-D-Glucose 6-phosphate <=> D-Fructose 6-phosphate (R13199, EC 5.3.1.9). Catalysed by glucose-6-phosphate isomerase: DCC35_00625.
10) alpha-D-Glucose 6-phosphate <=> beta-D-Glucose 6-phosphate (R02739, EC 5.3.1.9). Catalysed by glucose-6-phosphate isomerase: DCC35_00625.

## Reductive citrate cycle (Arnon-Buchanan cycle) (module M00173, partly present)
1) Acetyl-CoA <=> Pyruvate. 2 Reduced ferredoxin + Acetyl-CoA + CO2 + 2 H+ <=> 2 Oxidized ferredoxin + Pyruvate + CoA (R01196, EC 1.2.7.11). Catalysed by 2-oxoglutarate/2-oxoacid ferredoxin oxidoreductase subunit alpha: DCC35_06580.
2) Pyruvate <=> Phosphoenolpyruvate. Reaction R00199 or R00206. No gene is listed for this step.
3) Phosphoenolpyruvate <=> Oxaloacetate. Reaction R00345. No gene is listed for this step.
* Alternative to steps 2-3: Pyruvate <=> Oxaloacetate. ATP + Pyruvate + HCO3- <=> ADP + Orthophosphate + Oxaloacetate (R00344, EC 6.4.1.1). Catalysed by pyruvate carboxylase: DCC35_06210.
4) Oxaloacetate <=> (S)-Malate. (S)-Malate + NAD+ <=> Oxaloacetate + NADH + H+ (R00342, EC 1.1.1.37). Catalysed by malate dehydrogenase: mdh (DCC35_07805).
5) (S)-Malate <=> Fumarate. (S)-Malate <=> Fumarate + H2O (R01082, EC 4.2.1.2). Catalysed by fumarate hydratase, class II: fumC (DCC35_02675).
6) Fumarate <=> Succinate. Quinone + Succinate <=> Hydroquinone + Fumarate (R02164, EC 1.3.5.1). Catalysed by succinate dehydrogenase flavoprotein subunit: DCC35_07890; succinate dehydrogenase iron-sulfur subunit: DCC35_07885; succinate dehydrogenase cytochrome b subunit: DCC35_07895.
7) Succinate <=> Succinyl-CoA. ATP + Succinate + CoA <=> ADP + Orthophosphate + Succinyl-CoA (R00405, EC 6.2.1.5). Catalysed by succinyl-CoA synthetase alpha subunit: DCC35_03660.
8) Succinyl-CoA <=> 2-Oxoglutarate. 2 Reduced ferredoxin + Succinyl-CoA + CO2 + 2 H+ <=> 2 Oxidized ferredoxin + 2-Oxoglutarate + CoA (R01197, EC 1.2.7.11, 1.2.7.3). Catalysed by 2-oxoglutarate/2-oxoacid ferredoxin oxidoreductase subunit alpha: DCC35_06580.
9) 2-Oxoglutarate <=> Isocitrate. Isocitrate + NADP+ <=> 2-Oxoglutarate + CO2 + NADPH + H+ (R00267, EC 1.1.1.42). Catalysed by isocitrate dehydrogenase: DCC35_19275, DCC35_20590.
10) Isocitrate <=> cis-Aconitate. Isocitrate <=> cis-Aconitate + H2O (R01900, EC 4.2.1.3). Catalysed by aconitate hydratase A / 2-methylisocitrate dehydratase: DCC35_08725, acnA (DCC35_12755).
11) cis-Aconitate <=> Citrate. Citrate <=> cis-Aconitate + H2O (R01325, EC 4.2.1.3). Catalysed by aconitate hydratase A / 2-methylisocitrate dehydratase: DCC35_08725, acnA.
12) Citrate <=> (3S)-Citryl-CoA. Reaction R01322. No gene is listed for this step.
13) (3S)-Citryl-CoA <=> Oxaloacetate + Acetyl-CoA. Reaction R00354. No gene is listed for this step.

## Coenzyme M biosynthesis (module M00358, partly present)
1) Phosphoenolpyruvate <=> (2R)-O-Phospho-3-sulfolactate. (2R)-O-Phospho-3-sulfolactate <=> Sulfite + Phosphoenolpyruvate (R07476, EC 4.4.1.19). Catalysed by phosphosulfolactate synthase: DCC35_19385.
2) (2R)-O-Phospho-3-sulfolactate <=> (2R)-3-Sulfolactate. (2R)-O-Phospho-3-sulfolactate + H2O <=> (2R)-3-Sulfolactate + Orthophosphate (R05789, EC 3.1.3.71). Catalysed by 2-phosphosulfolactate phosphatase: DCC35_18160.
3) (2R)-3-Sulfolactate <=> 3-Sulfopyruvate. (2R)-3-Sulfolactate + NAD+ <=> 3-Sulfopyruvate + NADH + H+ (R07136, EC 1.1.1.337, 1.1.1.37). Catalysed by malate dehydrogenase: mdh; L-2-hydroxycarboxylate dehydrogenase (NAD+): DCC35_04490.
4) 3-Sulfopyruvate <=> Sulfoacetaldehyde. Reaction R05774. No gene is listed for this step.
5) Sulfoacetaldehyde <=> Coenzyme M. Reaction R09153. No gene is listed for this step.

## Further reactions
* Acetyl-CoA <=> Malonyl-CoA. ATP + Acetyl-CoA + HCO3- <=> ADP + Orthophosphate + Malonyl-CoA (R00742, EC 6.4.1.2). Catalysed by acetyl-CoA carboxylase, biotin carboxylase subunit: accC (DCC35_16465); acetyl-CoA carboxylase carboxyl transferase subunit alpha: DCC35_11730; acetyl-CoA carboxylase carboxyl transferase subunit beta: DCC35_00060, DCC35_20660; acetyl-CoA carboxylase biotin carboxyl carrier protein: accB (DCC35_16460).
* (S)-Methylmalonyl-CoA <=> (R)-Methylmalonyl-CoA. (R)-Methylmalonyl-CoA <=> (S)-Methylmalonyl-CoA (R02765, EC 5.1.99.1). Catalysed by methylmalonyl-CoA/ethylmalonyl-CoA epimerase: mce (DCC35_17510).
* (R)-Methylmalonyl-CoA <=> Succinyl-CoA (R00833, EC 5.4.99.2). Catalysed by methylmalonyl-CoA mutase: DCC35_04025, DCC35_04030.
* (S)-3-Hydroxybutanoyl-CoA <=> Acetoacetyl-CoA. (S)-3-Hydroxybutanoyl-CoA + NAD+ <=> Acetoacetyl-CoA + NADH + H+ (R01975, EC 1.1.1.35). Catalysed by 3-hydroxyacyl-CoA dehydrogenase: DCC35_02435.
* Acetoacetyl-CoA <=> Acetyl-CoA. 2 Acetyl-CoA <=> CoA + Acetoacetyl-CoA (R00238, EC 2.3.1.16, 2.3.1.9). Catalysed by acetyl-CoA C-acetyltransferase: DCC35_12380; acetyl-CoA acyltransferase: DCC35_02440.
* Catechol <=> 2-Hydroxymuconate semialdehyde. Catechol + Oxygen <=> 2-Hydroxymuconate semialdehyde (R00816, EC 1.13.11.2). Catalysed by catechol 2,3-dioxygenase: DCC35_12010.
* 4-Methylcatechol <=> 2-Hydroxy-5-methyl-cis,cis-muconic semialdehyde. 4-Methylcatechol + Oxygen <=> 2-Hydroxy-5-methyl-cis,cis-muconic semialdehyde (R05295, EC 1.13.11.2). Catalysed by catechol 2,3-dioxygenase: DCC35_12010.
* (2S)-Ethylmalonyl-CoA <=> (2R)-Ethylmalonyl-CoA (R09979, EC 5.1.99.1). Catalysed by methylmalonyl-CoA/ethylmalonyl-CoA epimerase: mce.
* Oxaloacetate + Acetyl-CoA <=> Citrate. Citrate + CoA <=> Acetyl-CoA + H2O + Oxaloacetate (R00351, EC 2.3.3.1). Catalysed by citrate synthase: gltA (DCC35_10125).
* Isocitrate <=> Oxalosuccinate. Isocitrate + NADP+ <=> Oxalosuccinate + NADPH + H+ (R01899, EC 1.1.1.42). Catalysed by isocitrate dehydrogenase: DCC35_19275, DCC35_20590.
* Oxalosuccinate <=> 2-Oxoglutarate. Oxalosuccinate <=> 2-Oxoglutarate + CO2 (R00268, EC 1.1.1.42). Catalysed by isocitrate dehydrogenase: DCC35_19275, DCC35_20590.
* 2-Oxoglutarate <=> L-Glutamate. L-Glutamate + NADP+ + H2O <=> 2-Oxoglutarate + Ammonia + NADPH + H+ (R00248, EC 1.4.1.13, 1.4.1.3, 1.4.1.4). Catalysed by glutamate dehydrogenase (NAD(P)+): DCC35_01495; glutamate dehydrogenase (NADP+): DCC35_05395; glutamate synthase (NADPH) small chain: DCC35_14600.
* 5-Oxopentanoate <=> Glutarate. 5-Oxopentanoate + NAD+ + H2O <=> Glutarate + NADH + H+ (R02401, EC 1.2.1.20). Catalysed by succinate-semialdehyde dehydrogenase / glutarate-semialdehyde dehydrogenase: DCC35_04120.
* (S)-2-Hydroxyglutarate <=> 2-Oxoglutarate. (S)-2-Hydroxyglutarate + Quinone <=> 2-Oxoglutarate + Hydroquinone (R12217, EC 1.1.5.13). Catalysed by (S)-2-hydroxyglutarate dehydrogenase: DCC35_12475.
* Glutaryl-CoA <=> Crotonoyl-CoA. Glutaryl-CoA + Electron-transferring flavoprotein <=> Crotonoyl-CoA + Reduced electron-transferring flavoprotein + CO2 (R02488, EC 1.3.8.6). Catalysed by glutaryl-CoA dehydrogenase: DCC35_17725.
* L-2-Aminoadipate 6-semialdehyde <=> L-2-Aminoadipate (R13037). Catalysed by L-aminoadipate-semialdehyde dehydrogenase: DCC35_05610.
* Glycine <=> L-Serine. 5,10-Methylenetetrahydrofolate + Glycine + H2O <=> Tetrahydrofolate + L-Serine (R00945, EC 2.1.2.1). Catalysed by glycine hydroxymethyltransferase: glyA (DCC35_01880).
* Hydroxypyruvate <=> D-Glycerate. D-Glycerate + NAD+ <=> Hydroxypyruvate + NADH + H+ (R01388, EC 1.1.1.29). Catalysed by glycerate dehydrogenase: DCC35_05055.
* D-Glycerate <=> 2-Phospho-D-glycerate. D-Glycerate + ATP <=> 2-Phospho-D-glycerate + ADP (R08572, EC 2.7.1.165). Catalysed by glycerate 2-kinase: DCC35_02710.
* 2-Phospho-D-glycerate <=> Phosphoenolpyruvate. 2-Phospho-D-glycerate <=> Phosphoenolpyruvate + H2O (R00658, EC 4.2.1.11). Catalysed by enolase 1/2/3: DCC35_04475.
* trans-3-Hydroxycinnamate <=> trans-2,3-Dihydroxycinnamate. trans-3-Hydroxycinnamate + Oxygen + NADH + H+ <=> trans-2,3-Dihydroxycinnamate + H2O + NAD+ (R06787, EC 1.14.13.127). Catalysed by 3-(3-hydroxy-phenyl)propionate hydroxylase: DCC35_10300.
* Phenylacetyl-CoA <=> 2-(1,2-Epoxy-1,2-dihydrophenyl)acetyl-CoA. Phenylacetyl-CoA + Oxygen + NADPH + H+ <=> 2-(1,2-Epoxy-1,2-dihydrophenyl)acetyl-CoA + H2O + NADP+ (R09838, EC 1.14.13.149). Catalysed by ring-1,2-phenylacetyl-CoA epoxidase subunit PaaE: DCC35_04610.
* (3S)-3-Hydroxyadipyl-CoA <=> 3-Oxoadipyl-CoA. (3S)-3-Hydroxyadipyl-CoA + NAD+ <=> 3-Oxoadipyl-CoA + NADH + H+ (R06941, EC 1.1.1.157). Catalysed by 3-hydroxybutyryl-CoA dehydrogenase: DCC35_09600, DCC35_11650, DCC35_11655.
* 3-Oxoadipyl-CoA <=> Succinyl-CoA. Succinyl-CoA + Acetyl-CoA <=> CoA + 3-Oxoadipyl-CoA (R00829, EC 2.3.1.16). Catalysed by acetyl-CoA acyltransferase: DCC35_02440.
* Acetate <=> Acetyl-CoA. ATP + Acetate + CoA <=> AMP + Diphosphate + Acetyl-CoA (R00235, EC 6.2.1.1). Catalysed by acetyl-CoA synthetase: acs (DCC35_14395).
* Formate + Tetrahydrofolate <=> 10-Formyltetrahydrofolate. Tetrahydrofolate + Formate + ATP <=> ADP + Orthophosphate + 10-Formyltetrahydrofolate (R00943, EC 6.3.4.3). Catalysed by formate--tetrahydrofolate ligase: DCC35_05315.
* 10-Formyltetrahydrofolate <=> 5,10-Methenyltetrahydrofolate. 5,10-Methenyltetrahydrofolate + H2O <=> 10-Formyltetrahydrofolate + H+ (R01655, EC 3.5.4.9). Catalysed by methylenetetrahydrofolate dehydrogenase (NADP+) / methenyltetrahydrofolate cyclohydrolase: DCC35_04755.
* 5,10-Methenyltetrahydrofolate <=> 5,10-Methylenetetrahydrofolate. 5,10-Methylenetetrahydrofolate + NADP+ <=> 5,10-Methenyltetrahydrofolate + NADPH (R01220, EC 1.5.1.5). Catalysed by methylenetetrahydrofolate dehydrogenase (NADP+) / methenyltetrahydrofolate cyclohydrolase: DCC35_04755.
* 5,10-Methylenetetrahydrofolate <=> 5-Methyltetrahydrofolate. 5-Methyltetrahydrofolate + NAD+ <=> 5,10-Methylenetetrahydrofolate + NADH + H+ (R07168, EC 1.5.1.54). Catalysed by methylenetetrahydrofolate reductase (NADH): metF (DCC35_09015).
* L-Aspartate <=> 4-Phospho-L-aspartate. ATP + L-Aspartate <=> ADP + 4-Phospho-L-aspartate (R00480, EC 2.7.2.4). Catalysed by aspartate kinase: DCC35_01540; bifunctional aspartokinase / homoserine dehydrogenase 1: DCC35_06335, DCC35_15220.
* 5-Carboxymethyl-2-hydroxymuconate <=> 5-Carboxy-2-oxohept-3-enedioate (R04379, EC 5.3.3.10). Catalysed by 5-carboxymethyl-2-hydroxymuconate isomerase: DCC35_13015.
* D-Fructose 6-phosphate <=> D-Fructose 1,6-bisphosphate. ATP + D-Fructose 6-phosphate <=> ADP + D-Fructose 1,6-bisphosphate (R00756, EC 2.7.1.11). Catalysed by 6-phosphofructokinase 1: pfkA (DCC35_08580).
* Oxaloacetate <=> Phosphoenolpyruvate. ATP + Oxaloacetate <=> ADP + Phosphoenolpyruvate + CO2 (R00341, EC 4.1.1.49). Catalysed by phosphoenolpyruvate carboxykinase (ATP): pckA (DCC35_14995).
* Nitrite <=> Ammonia. Ammonia + 2 H2O + 6 Ferricytochrome c <=> Nitrite + 6 Ferrocytochrome c + 6 H+ (R05712, EC 1.7.2.2). Catalysed by nitrite reductase (cytochrome c-552): DCC35_16515; cytochrome c nitrite reductase small subunit: nrfH (DCC35_16510).
* Thiosulfate <=> Tetrathionate. 2 Thiosulfate + 2 Ferricytochrome c <=> Tetrathionate + 2 Ferrocytochrome c (R00029, EC 1.8.2.2). Catalysed by thiosulfate dehydrogenase: DCC35_12075, DCC35_18535, DCC35_18540.
* (Z)-But-2-ene-1,2,3-tricarboxylate <=> (2S,3R)-3-Hydroxybutane-1,2,3-tricarboxylate. (2S,3R)-3-Hydroxybutane-1,2,3-tricarboxylate <=> (Z)-But-2-ene-1,2,3-tricarboxylate + H2O (R04425, EC 4.2.1.99). Catalysed by aconitate hydratase A / 2-methylisocitrate dehydratase: DCC35_08725, acnA.
* Nitrous oxide <=> Nitrogen. Nitrogen + 2 Ferricytochrome c + H2O <=> Nitrous oxide + 2 Ferrocytochrome c + 2 H+ (R02804, EC 1.7.2.4). Catalysed by nitrous-oxide reductase: DCC35_17090.
